filtered-Reactions.tbl (DriesClose/Validation-PaRMMoSaHN): fatty acid beta-oxidation II (peroxisome)
Organism: an organism or community that the file does not name
19 reactions and 2 genes.

- CoA + 3-Oxoadipyl-CoA => Acetyl-CoA + Succinyl-CoA in the cytosol. Succinyl-CoA:acetyl-CoA C-acyltransferase (EC 2.3.1.9, 2.3.1.16), encoded by KDHFCO_04870 or KDHFCO_10185.
- Acetyl-CoA + Propionyl-CoA <=> CoA + 2-Methylacetoacetyl-CoA in the cytosol. acetyl-CoA:propanoyl-CoA 2-C-acetyltransferase (EC 2.3.1.9, 2.3.1.16), encoded by KDHFCO_04870 or KDHFCO_10185.
- Acetyl-CoA + Butyryl-CoA <=> CoA + 3-Oxohexanoyl-CoA in the cytosol. butanoyl-CoA:acetyl-CoA C-butanoyltransferase (EC 2.3.1.9, 2.3.1.16), encoded by KDHFCO_04870 or KDHFCO_10185.
- Acetyl-CoA + Octanoyl-CoA <=> CoA + 3-Oxodecanoyl-CoA in the cytosol. Octanoyl-CoA:acetyl-CoA C-acyltransferase (EC 2.3.1.9, 2.3.1.16), encoded by KDHFCO_04870 or KDHFCO_10185.
- Acetyl-CoA + Myristoyl-CoA <=> CoA + 3-Oxopalmitoyl-CoA in the cytosol. myristoyl-CoA:acetylCoA C-myristoyltransferase (EC 2.3.1.9, 2.3.1.16), encoded by KDHFCO_04870 or KDHFCO_10185.
- Acetyl-CoA + Decanoyl-CoA <=> CoA + 3-Oxododecanoyl-CoA in the cytosol. Decanoyl-CoA:acetyl-CoA C-acyltransferase (EC 2.3.1.9, 2.3.1.16), encoded by KDHFCO_04870 or KDHFCO_10185.
- Acetyl-CoA + Hexanoyl-CoA <=> CoA + 3-Oxooctanoyl-CoA in the cytosol. Hexanoyl-CoA:acetyl-CoA C-acyltransferase (EC 2.3.1.9, 2.3.1.16), encoded by KDHFCO_04870 or KDHFCO_10185.
- CoA + Benzoyl acetyl-CoA <=> H+ + Acetyl-CoA + Benzoyl-CoA in the cytosol. rxn03796 (EC 2.3.1.9, 2.3.1.16), encoded by KDHFCO_04870 or KDHFCO_10185.
- Acetyl-CoA + Acyl-CoA <=> CoA + 3-Oxoacyl-CoA in the cytosol. Acyl-CoA:acetyl-CoA C-acyltransferase (EC 2.3.1.9, 2.3.1.16), encoded by KDHFCO_04870 or KDHFCO_10185.
- Acetyl-CoA + Lauroyl-CoA <=> CoA + 3-Oxotetradecanoyl-CoA in the cytosol. Lauroyl-CoA:acetyl-CoA C-acyltransferase (EC 2.3.1.9, 2.3.1.16), encoded by KDHFCO_04870 or KDHFCO_10185.
- Acetyl-CoA + OPC6-CoA <=> CoA + 3-Oxo-OPC8-CoA in the cytosol. rxn07681 (EC 2.3.1.9, 2.3.1.16), encoded by KDHFCO_04870 or KDHFCO_10185.
- Acetyl-CoA + OPC4-CoA <=> CoA + 3-Oxo-OPC6-CoA in the cytosol. rxn07685 (EC 2.3.1.9, 2.3.1.16), encoded by KDHFCO_04870 or KDHFCO_10185.
- Acetyl-CoA + (+)-7-Isojasmonic acid CoA <=> CoA + 3-Oxo-OPC4-CoA in the cytosol. rxn07689 (EC 2.3.1.9, 2.3.1.16), encoded by KDHFCO_04870 or KDHFCO_10185.
- Acetyl-CoA + (4Z,7Z,10Z,13Z,16Z,19Z)-Docosahexaenoyl-CoA <=> CoA + (6Z,9Z,12Z,15Z,18Z,21Z)-3-Oxotetracosahexa-6,9,12,15,18,21-enoyl-CoA in the cytosol. rxn07727 (EC 2.3.1.9, 2.3.1.16), encoded by KDHFCO_04870 or KDHFCO_10185.
- Acetyl-CoA + (4Z,7Z,10Z,13Z,16Z)-Docosapentaenoyl-CoA <=> CoA + (6Z,9Z,12Z,15Z,18Z)-3-Oxotetracosapenta-6,9,12,15,18-enoyl-CoA in the cytosol. rxn07743 (EC 2.3.1.9, 2.3.1.16), encoded by KDHFCO_04870 or KDHFCO_10185.
- CoA + 7-Methyl-3-oxo-6-octenoyl-CoA <=> Acetyl-CoA + 5-Methylhex-4-enoyl-CoA in the cytosol. 7-methyl-3-oxo-6-octenoyl-CoA:acetyl-CoA C-acyltransferase (EC 2.3.1.9, 2.3.1.16), encoded by KDHFCO_04870 or KDHFCO_10185.
- CoA + 5-Methyl-3-oxo-4-hexenoyl-CoA <=> H+ + Acetyl-CoA + Dimethylacryloyl-CoA in the cytosol. 3-methylcrotonyl-CoA:acetyl-CoA C-acyltransferase (EC 2.3.1.9, 2.3.1.16), encoded by KDHFCO_04870 or KDHFCO_10185.
- CoA + 3alpha,7alpha-Dihydroxy-5beta-24-oxocholestanoyl-CoA => Propionyl-CoA + Chenodeoxyglycocholoyl-CoA in the cytosol. acetyl-CoA C-acyltransferase, putative / 3-ketoacyl-CoA thiolase, putative (EC 2.3.1.9, 2.3.1.16), encoded by KDHFCO_04870 or KDHFCO_10185.
- CoA + 3-Oxostearoyl-CoA => H+ + Acetyl-CoA + Palmitoyl-CoA in the cytosol. 3-ketoacyl-CoA thiolase (EC 2.3.1.9, 2.3.1.16), encoded by KDHFCO_04870 or KDHFCO_10185.

Genes: KDHFCO_04870, KDHFCO_10185